Pentose phosphate pathway in Lactobacillus iners SPIN 1401G
Subsystem of Lactobacillus iners SPIN 1401G (Tjmoutinho/Lactobacillus), a genome-scale metabolic model of Lactobacillus iners SPIN 1401G. It holds 12 reactions and 10 genes.
The model file names no subsystems; reactions are grouped by the subsystem or pathway that their identifiers have in BiGG, VMH, KEGG or MetaCyc, so a group may be only a fragment of its pathway.

1. ATP:D-ribose 5-phosphotransferase (rxn00772_c), EC 2.7.1.15
   ATP + D-Ribose <-> ADP + H+ + ribose-5-phosphate  (cytosol)
   Genes: 879295_._3_._peg_._1011

2. ATP:D-ribose-5-phosphate diphosphotransferase (rxn00770_c), EC 2.7.6.1
   ATP + ribose-5-phosphate <-> AMP + H+ + PRPP  (cytosol)
   Genes: 879295_._3_._peg_._213 or 879295_._3_._peg_._772

3. D-Ribose 1,5-phosphomutase (rxn00778_c), EC 5.4.2.2, 5.4.2.7
   Ribose 1-phosphate <-> ribose-5-phosphate  (cytosol)
   Genes: 879295_._3_._peg_._813

4. ATP:(R)-glycerate 2-phosphotransferase (rxn08647_c), EC 2.7.1.-, 2.7.1.165, 2.7.1.31
   ATP + Glycerate <-> ADP + H+ + 2-Phospho-D-glycerate  (cytosol)
   Genes: 879295_._3_._peg_._654

5. Deoxyribokinase (rxn01987_c), EC 2.7.1.15
   ADP + H+ + deoxyribose-5-phosphate <-> ATP + Thyminose  (cytosol)
   Genes: 879295_._3_._peg_._1011

6. beta-D-Glucose-6-phosphate:NADP+ 1-oxoreductase (rxn01975_c), EC 1.1.1.49
   NADP + beta-D-Glucose 6-phosphate <-> NADPH + H+ + 6-phospho-D-glucono-1-5-lactone  (cytosol)
   Genes: 879295_._3_._peg_._31

7. 6-Phospho-D-glucono-1,5-lactone lactonohydrolase (rxn01476_c), EC 3.1.1.31
   H2O + 6-phospho-D-glucono-1-5-lactone -> H+ + 6-Phospho-D-gluconate  (cytosol)
   Genes: 879295_._3_._peg_._622

8. 6-Phospho-D-gluconate:NADP+ 2-oxidoreductase (decarboxylating) (rxn01115_c), EC 1.1.1.351, 1.1.1.44
   NADP + 6-Phospho-D-gluconate -> NADPH + CO2 + D-Ribulose5-phosphate  (cytosol)
   Genes: 879295_._3_._peg_._144

9. D-Ribulose-5-phosphate 3-epimerase (rxn01116_c), EC 5.1.3.1
   D-Ribulose5-phosphate <-> D-Xylulose5-phosphate  (cytosol)
   Genes: 879295_._3_._peg_._1028

10. D-Xylulose 5-phosphate D-glyceraldehyde-3-phosphate-lyase (adding phosphate; acetyl-phosphate-forming) (rxn01187_c), EC 4.1.2.22, 4.1.2.9
   Phosphate + D-Xylulose5-phosphate -> H2O + Glyceraldehyde3-phosphate + Acetylphosphate  (cytosol)
   Genes: 879295_._3_._peg_._1007

11. Sedoheptulose-7-phosphate:D-glyceraldehyde-3-phosphate glycolaldehyde transferase (rxn01200_c), EC 2.2.1.1
   Glyceraldehyde3-phosphate + Sedoheptulose7-phosphate -> ribose-5-phosphate + D-Xylulose5-phosphate  (cytosol)

12. D-ribose-5-phosphate aldose-ketose-isomerase (rxn00777_c), EC 5.3.1.6
   D-Ribulose5-phosphate -> ribose-5-phosphate  (cytosol)